One subsystem of Bacillus subtilis subsp. subtilis str. 168 SEED model (ModelSEED/ProjectNotebooks), a genome-scale metabolic model of Bacillus subtilis subsp. subtilis str. 168: 3 reactions and 5 genes.

reaction | equation | compartment | EC | gene rule | PMID
Arbutin 6-phosphate glucohydrolase | H2O + Arbutin-6P <-> Quinol + beta-D-Glucose 6-phosphate | cytosol | 3.2.1.86 | (peg.342) or (peg.3861) or (peg.3931) or (peg.4017) | -
Salicin 6-phosphate glucohydrolase | H2O + Salicin-6P <-> beta-D-Glucose 6-phosphate + Saligenin | cytosol | 3.2.1.86 | (peg.342) or (peg.3861) or (peg.3931) or (peg.4017) | -
beta-D-Glucoside glucohydrolase | H2O + CELB <-> 2 beta-D-Glucose | cytosol | 3.2.1.21 | (peg.342) or (peg.3931) or (peg.584) | -

Genes: peg.342, peg.3861, peg.3931, peg.4017, peg.584

Subsystem: Beta-Glucoside Metabolism